Bifidobacterium shunt in Lactiplantibacillus plantarum WCFS1
Subsystem of LPL_RA8 (Devlin-Moyer/macaw), a genome-scale metabolic model of Lactiplantibacillus plantarum WCFS1. It holds 13 reactions and 22 genes.

1. phosphoglycerate kinase;3-phosphoglycerate kinase, EC 2.7.2.3
   ATP + 3-phospho-D-glycerate ⇌ ADP + 3-phospho-D-glyceroyl-phosphate  (system)
   Genes: lp_0790

2. glyceraldehyde-3-phosphate dehydrogenase;glyceraldehyde 3-phosphate dehydrogenase;NAD+-dependent glyceraldehyde-3-phosphate dehydrogenase;NAD-dependent glyceraldehyde-3-phosphate dehydrogenase, EC 1.2.1.12
   D-glyceraldehyde 3-phosphate + NAD+ + phosphate ⇌ 3-phospho-D-glyceroyl-phosphate + NADH + H+  (system)
   Genes: lp_0789

3. enolase;phosphoglycerate enolase;phosphopyruvate hydratase, EC 4.2.1.11
   2-phospho-D-glycerate ⇌ phosphoenolpyruvate + H2O  (system)
   Genes: lp_0792 or lp_1920

4. pyruvate kinase, EC 2.7.1.40
   ADP + phosphoenolpyruvate + H+ → ATP + pyruvate  (system)
   Genes: lp_1897

5. L-lactate dehydrogenase, EC 1.1.1.27
   (S)-lactate + NAD+ ⇌ NADH + H+ + pyruvate  (system)
   Genes: lp_0350 or lp_0537 or lp_1101 or lp_1245 or lp_2349

6. alpha-D-glucopyranose 6-kinase;ATP:D-glucose 6-phosphotransferase;glucokinase;hexokinase, EC 2.7.1.1, 2.7.1.2
   ATP + D-Glucose → ADP + D-glucose-6-phosphate + H+  (system)
   Genes: lp_1573

7. phosphoglucose isomerase;glucose-6-phosphate isomerase;Glucose-6-phosphate isomerase;glucose 6-phosphate isomerase;phosphohexose isomerase, EC 5.3.1.9
   D-glucose-6-phosphate ⇌ beta-D-fructofuranose 6-phosphate  (system)
   Genes: lp_2502

8. D-fructose-6-phosphate D-erythrose-4-phosphate-lyase (adding phosphate acetyl-phosphate-forming);fructose-6-phosphate phosphoketolase;D-fructose 6-phosphate phosphoketolase, EC 4.1.2.22
   beta-D-fructofuranose 6-phosphate + phosphate → acetyl phosphate + D-erythrose 4-phosphate + H2O  (system)
   Genes: lp_2659 or lp_3551

9. acetate kinase, EC 2.7.2.1
   acetate + ATP ⇌ acetyl phosphate + ADP  (system)
   Genes: lp_0210 or lp_0310 or lp_2242

10. ribulose phosphate 3-epimerase;ribulose-phosphate 3-epimerase;pentose-5-phosphate 3-epimerase, EC 5.1.3.1
   D-ribulose 5-phosphate ⇌ D-xylulose 5-phosphate  (system)
   Genes: lp_1621

11. sedoheptulose-7-phosphate:D-glyceraldehyde-3-phosphate glycoaldehyde transferase;transketolase, EC 2.2.1.1
   Sedoheptulose7-phosphate + D-glyceraldehyde 3-phosphate ⇌ ribose-5-phosphate + D-xylulose 5-phosphate  (system)
   Genes: lp_1083 or lp_3135 or lp_3538

12. ribose-5-phosphate isomerase A;ribose 5-phosphate isomerase, EC 5.3.1.6
   ribose-5-phosphate ⇌ D-ribulose 5-phosphate  (system)
   Genes: lp_0602

13. D-xylulose-5-phosphate D-glyceraldehyde-3-phosphate-lyase (adding phosphate acetyl-phosphate-forming);D-xylulose 5-phosphate phosphoketolase;xylulose-5-phosphate phosphoketolase, EC 4.1.2.9
   phosphate + D-xylulose 5-phosphate → acetyl phosphate + D-glyceraldehyde 3-phosphate + H2O  (system)
   Genes: lp_2659 or lp_3551